One subsystem of mgen (cdanielmachado/carveme), a genome-scale metabolic model of Mycoplasmoides genitalium G37: 29 reactions and 5 genes.
The model file names no subsystems; reactions are grouped by the subsystem or pathway that their identifiers have in BiGG, VMH, KEGG or MetaCyc, so a group may be only a fragment of its pathway.

1. 2-acyl-glycerophospho-ethanolamine acyltransferase (n-C12:0)
   2-Acyl-sn-glycero-3-phosphoethanolamine (n-C12:0) + ATP + Dodecanoate (n-C12:0) -> AMP + Phosphatidylethanolamine (didodecanoyl, n-C12:0) + Diphosphate  (cytosol)

2. 2-acyl-glycerophospho-ethanolamine acyltransferase (n-C18:0), EC 2.3.1.40
   2-Acyl-sn-glycero-3-phosphoethanolamine (n-C18:0) + ATP + Octadecanoate (n-C18:0) -> AMP + Phosphatidylethanolamine (dioctadecanoyl, n-C18:0) + Diphosphate  (cytosol)

3. 2-acyl-glycerophospho-ethanolamine acyltransferase (n-C18:1)
   2-Acyl-sn-glycero-3-phosphoethanolamine (n-C18:1) + ATP + Octadecenoate (n-C18:1) -> AMP + Phosphatidylethanolamine (dioctadec-11-enoyl, n-C18:1) + Diphosphate  (cytosol)

4. 2-acyl-glycerophospho-glycerol acyltransferase (n-C14:0)
   2-Acyl-sn-glycero-3-phosphoglycerol (n-C14:0) + ATP + Tetradecanoate (n-C14:0) -> AMP + Phosphatidylglycerol (ditetradecanoyl, n-C14:0) + Diphosphate  (cytosol)

5. Diacylglycerol kinase (n-C14:1)
   1,2-Diacyl-sn-glycerol (ditetradec-7-enoyl, n-C14:1) + ATP -> ADP + H+ + 1,2-ditetradec-7-enoyl-sn-glycerol 3-phosphate  (cytosol)

6. CDP-diacylglycerol synthetase (n-C14:1), EC 2.7.7.41
   CTP + H+ + 1,2-ditetradec-7-enoyl-sn-glycerol 3-phosphate -> CDP-1,2-ditetradec-7-enoylglycerol + Diphosphate  (cytosol)

7. Phosphatidylglycerol synthase (n-C14:1)
   CDP-1,2-ditetradec-7-enoylglycerol + Glycerol 3-phosphate -> CMP + H+ + Phosphatidylglycerophosphate (ditetradec-7-enoyl, n-C14:1)  (cytosol)

8. Phosphatidylglycerol phosphate phosphatase (n-C14:1)
   H2O + Phosphatidylglycerophosphate (ditetradec-7-enoyl, n-C14:1) -> Phosphatidylglycerol (ditetradec-7-enoyl, n-C14:1) + Phosphate  (cytosol)

9. Diacylglycerol kinase (n-C16:0), EC 2.7.1.107
   1,2-Diacyl-sn-glycerol (dihexadecanoyl, n-C16:0) + ATP -> ADP + H+ + 1,2-dihexadecanoyl-sn-glycerol 3-phosphate  (cytosol)

10. CDP-diacylglycerol synthetase (n-C16:0), EC 2.7.7.41
   CTP + H+ + 1,2-dihexadecanoyl-sn-glycerol 3-phosphate -> CDP-1,2-dihexadecanoylglycerol + Diphosphate  (cytosol)
   Genes: MG190

11. Phosphatidylserine syntase (n-C16:0), EC 2.7.8.8
   CDP-1,2-dihexadecanoylglycerol + L-Serine -> CMP + H+ + Phosphatidylserine (dihexadecanoyl, n-C16:0)  (cytosol)

12. Phosphatidylserine decarboxylase (n-C16:0), EC 4.1.1.65
   H+ + Phosphatidylserine (dihexadecanoyl, n-C16:0) -> CO2 + Phosphatidylethanolamine (dihexadecanoyl, n-C16:0)  (cytosol)

13. Glycerophosphodiester phosphodiesterase (Glycerophosphoethanolamine), EC 3.1.4.2, 3.1.4.46
   Sn-Glycero-3-phosphoethanolamine + H2O -> Ethanolamine + Glycerol 3-phosphate + H+  (cytosol)
   Genes: MG293 or MG385

14. Glycerol-3-phosphate acyltransferase (C16:0), EC 2.3.1.15
   Glycerol 3-phosphate + Palmitoyl-ACP (n-C16:0ACP) -> 1-hexadecanoyl-sn-glycerol 3-phosphate + Acyl carrier protein  (cytosol)

15. 1-hexadecanoyl-sn-glycerol 3-phosphate O-acyltransferase (n-C16:0), EC 2.3.1.51
   1-hexadecanoyl-sn-glycerol 3-phosphate + Palmitoyl-ACP (n-C16:0ACP) -> Acyl carrier protein + 1,2-dihexadecanoyl-sn-glycerol 3-phosphate  (cytosol)
   Genes: MG212

16. Glycerol 3 phosphate dehydrogenase  NAD, EC 1.1.1.8, 1.1.1.94
   Dihydroxyacetone phosphate + H+ + NADH <-> Glycerol 3-phosphate + NAD+  (cytosol)
   Genes: MG039

17. Glycerol 3 phosphate dehydrogenase  menaquinone 7
   Glycerol 3-phosphate + Menaquinone 7 -> Dihydroxyacetone phosphate + Menaquinol 7  (cytosol)

18. Glycerophosphodiester phosphodiesterase (Glycerophosphoserine), EC 3.1.4.46
   Glycerophosphoserine + H2O -> Glycerol 3-phosphate + H+ + L-Serine  (cytosol)
   Genes: MG293

19. Glycerophosphodiester phosphodiesterase (Glycerophosphoglycerol), EC 3.1.4.46
   Glycerophosphoglycerol + H2O -> Glycerol 3-phosphate + Glycerol + H+  (cytosol)
   Genes: MG293

20. Phosphatidate phosphatase (periplasmic, n-C16:0), EC 3.1.3.4
   H2O + 1,2-dihexadecanoyl-sn-glycerol 3-phosphate -> 1,2-Diacyl-sn-glycerol (dihexadecanoyl, n-C16:0) + Phosphate  (periplasm)

21. Phospholipase A1 (phosphatidylethanolamine, n-C12:0) (periplasm)
   H2O + Phosphatidylethanolamine (didodecanoyl, n-C12:0) -> 2-Acyl-sn-glycero-3-phosphoethanolamine (n-C12:0) + Dodecanoate (n-C12:0) + H+  (periplasm)

22. Phospholipase A1 (phosphatidylethanolamine, n-C18:0) (periplasm), EC 3.1.1.32
   H2O + Phosphatidylethanolamine (dioctadecanoyl, n-C18:0) -> 2-Acyl-sn-glycero-3-phosphoethanolamine (n-C18:0) + H+ + Octadecanoate (n-C18:0)  (periplasm)

23. Phospholipase A1 (phosphatidylethanolamine, n-C18:1) (periplasm)
   H2O + Phosphatidylethanolamine (dioctadec-11-enoyl, n-C18:1) -> 2-Acyl-sn-glycero-3-phosphoethanolamine (n-C18:1) + H+ + Octadecenoate (n-C18:1)  (periplasm)

24. Phospholipase A1 (phosphatidylglycerol, n-C14:0) (periplasm)
   H2O + Phosphatidylglycerol (ditetradecanoyl, n-C14:0) -> 2-Acyl-sn-glycero-3-phosphoglycerol (n-C14:0) + H+ + Tetradecanoate (n-C14:0)  (periplasm)

25. CDP-Diacylglycerol pyrophostatase (n-C14:0), EC 3.6.1.26
   CDP-1,2-ditetradecanoylglycerol + H2O -> CMP + 2 H+ + 1,2-ditetradecanoyl-sn-glycerol 3-phosphate  (cytosol)

26. CDP-diacylglycerol synthetase (n-C14:0), EC 2.7.7.41
   CTP + H+ + 1,2-ditetradecanoyl-sn-glycerol 3-phosphate -> CDP-1,2-ditetradecanoylglycerol + Diphosphate  (cytosol)
   Genes: MG190

27. Cardiolipin hydrolase (periplasm, n-C14:1)
   Cardiolipin (tetratetradec-7-enoyl, n-C14:1) + H2O -> H+ + 1,2-ditetradec-7-enoyl-sn-glycerol 3-phosphate + Phosphatidylglycerol (ditetradec-7-enoyl, n-C14:1)  (periplasm)

28. Phosphatidate phosphatase (periplasmic, n-C14:1)
   H2O + 1,2-ditetradec-7-enoyl-sn-glycerol 3-phosphate -> 1,2-Diacyl-sn-glycerol (ditetradec-7-enoyl, n-C14:1) + Phosphate  (periplasm)

29. Cardiolipin synthase (periplasmic, n-C14:1)
   2 Phosphatidylglycerol (ditetradec-7-enoyl, n-C14:1) <-> Cardiolipin (tetratetradec-7-enoyl, n-C14:1) + Glycerol  (periplasm)

Genes: MG212, MG190, MG039, MG293, MG385

Subsystem: Glycerophospholipid metabolism